ecoli_k12-draft (kshitijtandon/fisabio-gapseq-workshop): pectin degradation II
Organism: an organism or community that the file does not name
5 reactions and 2 genes.

- Glucuronate <-> D-Fructuronate in the cytosol. D-glucuronate aldose-ketose-isomerase (EC 5.3.1.12), encoded by NP_417563.1.
- beta-D-Glucuronic acid <-> D-Fructuronate in the cytosol. D-glucuronate aldose-ketose-isomerase (EC 5.3.1.12), encoded by NP_417563.1.
- D-Galacturonate <-> D-Tagaturonate in the cytosol. D-Galacturonate aldose-ketose-isomerase (EC 5.3.1.12), encoded by NP_417563.1.
- galacturonate <-> D-Tagaturonate in the cytosol. D-Galacturonate aldose-ketose-isomerase (EC 5.3.1.12), encoded by NP_417563.1.
- 3 H2O + Methylesterified-homogalacturonan-c0 -> 3 H+ + 3 Methanol + 1-4-alpha-D-galacturonosyl in the cytosol. RXN-2102 (EC 3.1.1.11), encoded by NP_415293.1.

Genes: NP_417563.1, NP_415293.1